THF biosynthesis in an organism or community that the file does not name
Subsystem of Model Exported from COBRA Toolbox (emilpaulitz/PCM), a genome-scale metabolic model of an organism or community that the file does not name. It holds 6 reactions and 7 genes.

- 5,6,7,8-Tetrahydrofolate [cytosol] + THF biosynthesis ex-/import constraint [chloroplast] <-> 5,6,7,8-Tetrahydrofolate [chloroplast]. Tr_THF, no gene assigned.
- Adenosine 5-triphosphate + Glutamate + 2 H+, proton + 5,6,7,8-Tetrahydrofolate <-> Adenosine 5-diphosphate + Orthophosphate + THF-L-glutamate; Tetrahydropteroyldiglutamate; in the chloroplast. Folylpolyglutamate synthase, second glutamate (EC 6.3.2.17), no gene assigned.
- Adenosine 5-triphosphate + Glutamate + THF-L-glutamate; Tetrahydropteroyldiglutamate; <-> Adenosine 5-diphosphate + Orthophosphate + Tetrahydropteroyltri-L-glutamate in the chloroplast. Folylpolyglutamate synthase, third glutamate (EC 6.3.2.17), no gene assigned.
- Glutamine + H+, proton + Chorismate -> Glutamate + 4-Amino-4-deoxychorismate in the chloroplast. chorismate:L-glutamine aminotransferase; 2.6.1.85, encoded by LOC103713144.
- 4-Amino-4-deoxychorismate -> Pyruvate + H+, proton + 4-Aminobenzoate; p-ABA in the chloroplast. 4-amino-4-deoxychorismate pyruvate-lyase; 4.1.3.38, encoded by (At1g24807 and At2g29690 and At3g55870 and lcl_NC_052397.1_prot_XP_008798395.1_301) or (lcl_NC_052397.1_prot_XP_008798395.1_301 and At2g29690 and At3g55870 and lcl_NC_052397.1_prot_XP_008798395.1_301) or (At1g25220 and At2g29690 and At3g55870 and lcl_NC_052397.1_prot_XP_008798395.1_301) or (At1g24807 and At2g29690 and At5g05730 and lcl_NC_052397.1_prot_XP_008798395.1_301) or (lcl_NC_052397.1_prot_XP_008798395.1_301 and At2g29690 and At5g05730 and lcl_NC_052397.1_prot_XP_008798395.1_301) or (At1g25220 and At2g29690 and At5g05730 and lcl_NC_052397.1_prot_XP_008798395.1_301).
- 4-Aminobenzoate; p-ABA [chloroplast] -> 4-Aminobenzoate; p-ABA [cytosol] + THF biosynthesis ex-/import constraint [chloroplast]. p-ABA transporter, precursor for THF production, no gene assigned.